Fatty acid biosynthesis in Prevotella bivia (metagenomic species pangenome msp_1404)
Subsystem of Gut microbiome atlas model msp_1404, a genome-scale metabolic model of Prevotella bivia (metagenomic species pangenome msp_1404). It holds 40 reactions.
The model file names no subsystems; reactions are grouped by the subsystem or pathway that their identifiers have in BiGG, VMH, KEGG or MetaCyc, so a group may be only a fragment of its pathway.

1. Acetyl-CoA:carbon-dioxide ligase (ADP-forming), EC 6.4.1.2
   ATP + Acetyl-CoA + H2CO3 <=> ADP + Phosphate + H+ + Malonyl-CoA  (cytosol)

2. malonyl-ACP:[acyl-carrier-protein] transferase, EC 2.3.1.0, 2.3.1.39, 2.3.1.85, 2.3.1.86
   Malonyl-CoA + ACP <=> CoA + Malonyl-acyl-carrierprotein-  (cytosol)

3. Octanoyl-[acyl-carrier protein]:malonyl-[acyl-carrier-protein], EC 2.3.1.41, 2.3.1.85, 2.3.1.86, 2.3.1.179, 2.3.1.180
   H+ + Octanoyl-ACP + Malonyl-acyl-carrierprotein- => CO2 + 3-oxodecanoyl-acp + ACP  (cytosol)

4. (3R)-3-Hydroxydecanoyl-[acyl-carrier-protein]:NADP+ oxidoreductase, EC 1.1.1.100, 2.3.1.85, 2.3.1.86
   NADPH + H+ + 3-oxodecanoyl-acp => NADP + (R)-3-Hydroxydecanoyl-[acyl-carrier protein]  (cytosol)

5. (3R)-3-Hydroxybutanoyl-[acyl-carrier-protein] hydro-lyase, EC 2.3.1.85, 2.3.1.86, 4.2.1.58, 4.2.1.60, 4.2.1.61
   (R)-3-Hydroxydecanoyl-[acyl-carrier protein] <=> H2O + (2E)-Decenoyl-[acp]  (cytosol)

6. Decanoyl-[acyl-carrier protein]:malonyl-CoA, EC 1.3.1.9, 2.3.1.86
   NADH + H+ + (2E)-Decenoyl-[acp] => NAD + Decanoyl-ACP  (cytosol)

7. Decanoyl-[acyl-carrier protein]:malonyl-[acyl-carrier-protein], EC 2.3.1.41, 2.3.1.85, 2.3.1.86, 2.3.1.179, 2.3.1.180
   H+ + Decanoyl-ACP + Malonyl-acyl-carrierprotein- => CO2 + 3-oxododecanoyl-acp + ACP  (cytosol)

8. (3R)-3-Hydroxydodecanoyl-[acyl-carrier-protein]:NADP+ oxidoreductase, EC 1.1.1.100, 2.3.1.85, 2.3.1.86
   NADPH + H+ + 3-oxododecanoyl-acp => NADP + D-3-Hydroxydodecanoyl-[acp]  (cytosol)

9. (3R)-3-Hydroxybutanoyl-[acyl-carrier-protein] hydro-lyase, EC 2.3.1.85, 2.3.1.86, 4.2.1.58, 4.2.1.60, 4.2.1.61
   D-3-Hydroxydodecanoyl-[acp] <=> H2O + (2E)-Dodecenoyl-[acp]  (cytosol)

10. Dodecanoyl-[acyl-carrier protein]:malonyl-CoA, EC 1.3.1.9, 2.3.1.86
   NADH + H+ + (2E)-Dodecenoyl-[acp] => NAD + Dodecanoyl-ACP  (cytosol)

11. dodecanoyl-[acyl-carrier-protein]:malonyl-[acyl-carrier-protein], EC 2.3.1.41, 2.3.1.85, 2.3.1.86, 2.3.1.179, 2.3.1.180
   H+ + Dodecanoyl-ACP + Malonyl-acyl-carrierprotein- => CO2 + 3-oxotetradecanoyl-acp + ACP  (cytosol)

12. (3R)-3-Hydroxytetradecanoyl-[acyl-carrier-protein]:NADP+, EC 1.1.1.100, 2.3.1.85, 2.3.1.86
   NADPH + H+ + 3-oxotetradecanoyl-acp => NADP + HMA  (cytosol)

13. (3R)-3-Hydroxypalmitoyl-[acyl-carrier-protein] hydro-lyase, EC 2.3.1.85, 2.3.1.86, 4.2.1.61
   HMA <=> H2O + (2E)-Tetradecenoyl-[acp]  (cytosol)

14. Tetradecanoyl-[acyl-carrier protein]:malonyl-CoA, EC 1.3.1.9, 2.3.1.86
   NADH + H+ + (2E)-Tetradecenoyl-[acp] => NAD + Myristoyl-ACP  (cytosol)

15. Tetradecanoyl-[acyl-carrier protein]:malonyl-[acyl-carrier-protein], EC 2.3.1.41, 2.3.1.85, 2.3.1.86, 2.3.1.179, 2.3.1.180
   H+ + Myristoyl-ACP + Malonyl-acyl-carrierprotein- => CO2 + 3-oxohexadecanoyl-acp + ACP  (cytosol)

16. (3R)-3-Hydroxypalmitoyl-[acyl-carrier-protein]:NADP+ oxidoreductase, EC 1.1.1.100, 2.3.1.85, 2.3.1.86
   NADPH + H+ + 3-oxohexadecanoyl-acp => NADP + R-3-hydroxypalmitoyl-acyl-carrierprotein-  (cytosol)

17. (3R)-3-Hydroxypalmitoyl-[acyl-carrier-protein] hydro-lyase, EC 2.3.1.85, 2.3.1.86, 4.2.1.61
   R-3-hydroxypalmitoyl-acyl-carrierprotein- <=> H2O + (2E)-Hexadecenoyl-[acp]  (cytosol)

18. Hexadecanoyl-[acyl-carrier protein]:malonyl-CoA, EC 1.3.1.9, 2.3.1.86
   NADH + H+ + (2E)-Hexadecenoyl-[acp] => NAD + hexadecanoyl-acp  (cytosol)

19. Hexadecanoyl-[acyl-carrier protein:malonyl-CoA, EC 1.3.1.10, 2.3.1.85
   NADPH + H+ + (2E)-Hexadecenoyl-[acp] => NADP + hexadecanoyl-acp  (cytosol)

20. Tetradecanoyl-[acyl-carrier protein]:malonyl-CoA, EC 1.3.1.10, 2.3.1.85
   NADPH + H+ + (2E)-Tetradecenoyl-[acp] => NADP + Myristoyl-ACP  (cytosol)

21. Dodecanoyl-[acyl-carrier protein]: malonyl-CoA, EC 1.3.1.10, 2.3.1.85
   NADPH + H+ + (2E)-Dodecenoyl-[acp] => NADP + Dodecanoyl-ACP  (cytosol)

22. Decanoyl-[acyl-carrier protein]:malonyl-CoA, EC 1.3.1.10, 2.3.1.85
   NADPH + H+ + (2E)-Decenoyl-[acp] => NADP + Decanoyl-ACP  (cytosol)

23. butyryl-[acyl-carrier protein]:malonyl-[acyl-carrier-protein], EC 2.3.1.41, 2.3.1.85, 2.3.1.86, 2.3.1.179, 2.3.1.180
   H+ + Butyryl-ACP + Malonyl-acyl-carrierprotein- => CO2 + 3-Oxohexanoyl-[acp] + ACP  (cytosol)

24. (3R)-3-Hydroxyhexanoyl-[acyl-carrier-protein]:NADP+ oxidoreductase, EC 1.1.1.100, 2.3.1.85, 2.3.1.86
   NADPH + H+ + 3-Oxohexanoyl-[acp] => NADP + D-3-Hydroxyhexanoyl-[acp]  (cytosol)

25. (3R)-3-Hydroxybutanoyl-[acyl-carrier-protein] hydro-lyase, EC 2.3.1.85, 2.3.1.86, 4.2.1.58
   D-3-Hydroxyhexanoyl-[acp] <=> H2O + (2E)-Hexenoyl-[acp]  (cytosol)

26. Hexanoyl-[acyl-carrier protein]:malonyl-CoA, EC 1.3.1.9, 2.3.1.86
   NADH + H+ + (2E)-Hexenoyl-[acp] => NAD + Hexanoyl-ACP  (cytosol)

27. hexanoyl-[acyl-carrier protein]:malonyl-[acyl-carrier-protein], EC 2.3.1.41, 2.3.1.85, 2.3.1.86, 2.3.1.179, 2.3.1.180
   H+ + Hexanoyl-ACP + Malonyl-acyl-carrierprotein- => CO2 + 3-oxooctanoyl-acp + ACP  (cytosol)

28. (3R)-3-Hydroxyoctanoyl-[acyl-carrier-protein]:NADP+ oxidoreductase, EC 1.1.1.100, 2.3.1.85, 2.3.1.86
   NADPH + H+ + 3-oxooctanoyl-acp => NADP + (R)-3-Hydroxyoctanoyl-[acyl-carrier protein]  (cytosol)

29. (3R)-3-Hydroxybutanoyl-[acyl-carrier-protein] hydro-lyase, EC 2.3.1.85, 2.3.1.86, 4.2.1.58, 4.2.1.59, 4.2.1.61
   (R)-3-Hydroxyoctanoyl-[acyl-carrier protein] <=> H2O + (2E)-Octenoyl-[acp]  (cytosol)

30. Octanoyl-[acyl-carrier protein]:malonyl-CoA, EC 1.3.1.9, 2.3.1.86
   NADH + H+ + (2E)-Octenoyl-[acp] => NAD + Octanoyl-ACP  (cytosol)

31. Octanoyl-[acyl-carrier protein]:malonyl-CoA, EC 1.3.1.10, 2.3.1.85
   NADPH + H+ + (2E)-Octenoyl-[acp] => NADP + Octanoyl-ACP  (cytosol)

32. Hexanoyl-[acyl-carrier protein]:oxoacyl- and enoyl-reducing and, EC 1.3.1.10, 2.3.1.85
   NADPH + H+ + (2E)-Hexenoyl-[acp] => NADP + Hexanoyl-ACP  (cytosol)

33. Acyl-[acyl-carrier-protein]:malonyl-[acyl-carrier-protein], EC 2.3.1.41, 2.3.1.85, 2.3.1.86, 2.3.1.179, 2.3.1.180
   H+ + Malonyl-acyl-carrierprotein- + Acetyl-ACP => CO2 + Acetoacetyl-ACP + ACP  (cytosol)

34. (3R)-3-Hydroxybutanoyl-[acyl-carrier protein]:NADP+ oxidoreductase, EC 1.1.1.100, 2.3.1.85, 2.3.1.86
   NADP + (R)-3-Hydroxybutanoyl-[acyl-carrier protein] <=> NADPH + H+ + Acetoacetyl-ACP  (cytosol)

35. Palmitate:CoA ligase (AMP-forming), EC 6.2.1.3
   ATP + CoA + H+ + Palmitate => PPi + AMP + Palmitoyl-CoA  (cytosol)

36. (3R)-3-Hydroxybutanoyl-[acyl-carrier-protein] hydro-lyase, EC 4.2.1.58
   (R)-3-Hydroxybutanoyl-[acyl-carrier protein] <=> H2O + But-2-enoyl-[acyl-carrier protein]  (cytosol)

37. Butyryl-[acyl-carrier protein]:malonyl-CoA, EC 1.3.1.9, 2.3.1.86
   NADH + H+ + But-2-enoyl-[acyl-carrier protein] => NAD + Butyryl-ACP  (cytosol)

38. Butyryl-[acyl-carrier protein]:malonyl-CoA, EC 1.3.1.10
   NADPH + H+ + But-2-enoyl-[acyl-carrier protein] => NADP + Butyryl-ACP  (cytosol)

39. 3oxoacyl-acp reductase (c18:0), EC 1.1.1.100
   NADPH + H+ + 3-Oxostearoyl-[acp] => NADP + 3-Hydroxystearoyl-[acp]  (cytosol)

40. rxn07579, EC 1.3.1.-
   NADH + H+ + (2E)-Octadecenoyl-[acp] => NAD + Stearoyl-[acyl-carrier protein]  (cytosol)